Clostridium thermocellum DSM1313 (TrinhLab/ctherm-gem): Fructose and mannose metabolism
Organism: Acetivibrio thermocellus
13 reactions and 13 genes.

- NAD+_C21H27N7O14P2 + D-Sorbitol_C6H14O6 -> NADH_C21H29N7O14P2 + H+_p+1 + D-Fructose_C6H12O6 in the cytosol. D-Glucitol:NAD+ 2-oxidoreductase (EC 1.1.1.14, 1.1.1.15), encoded by Clo1313_1833 or Clo1313_0076.
- GTP_C10H16N5O14P3 + H+_p+1 + D-Mannose 1-phosphate_C6H13O9P -> Diphosphate_H4O7P2 + GDP-mannose_C16H25N5O16P2 in the cytosol. GTP:alpha-D-mannose-1-phosphate guanylyltransferase (EC 2.7.7.13), encoded by Clo1313_1134 or Clo1313_2633 or Clo1313_0666.
- Diphosphate_H4O7P2 + beta-D-Fructose 6-phosphate_C6H13O9P -> Orthophosphate_H3O4P + beta-D-Fructose 1,6-bisphosphate_C6H14O12P2 in the cytosol. PPi:D-fructose-6-phosphate 6-phosphotransferase (EC 2.7.1.56, 2.7.1.90, 2.7.1.11), encoded by Clo1313_0997 or Clo1313_1876 or Clo1313_1002 or Clo1313_0999.
- GDP-mannose_C16H25N5O16P2 <-> H2O + GDP-4-dehydro-6-deoxy-D-mannose in the cytosol. GDP-mannose 4,6-hydro-lyase (GDP-4-dehydro-6-deoxy-D-mannose-forming) (EC 4.2.1.47), no gene assigned.
- NADP+_C21H28N7O17P3 + GDP-L-fucose <-> NADPH_C21H30N7O17P3 + H+_p+1 + GDP-4-dehydro-6-deoxy-D-mannose in the cytosol. GDP-L-fucose:NADP+ 4-oxidoreductase (3,5-epimerizing) (EC 1.1.1.271), no gene assigned.
- ATP + D-Fructose_C6H12O6 -> ADP_C10H15N5O10P2 + H+_p+1 + beta-D-Fructose 6-phosphate_C6H13O9P in the cytosol. ATP:D-fructose 6-phosphotransferase (EC 2.7.1.4), encoded by Clo1313_1832.
- D-Mannose 6-phosphate_C6H13O9P <-> beta-D-Fructose 6-phosphate_C6H13O9P in the cytosol. D-mannose-6-phosphate aldose-ketose-isomerase (EC 5.3.1.8), encoded by Clo1313_0669.
- D-Mannose 6-phosphate_C6H13O9P <-> D-Mannose 1-phosphate_C6H13O9P in the cytosol. D-Mannose 6-phosphate 1,6-phosphomutase (EC 5.4.2.8), encoded by Clo1313_0993 or Clo1313_1134 or Clo1313_2633.
- ATP + 6-Deoxy-L-galactose -> ADP_C10H15N5O10P2 + L-Fucose 1-phosphate in the cytosol. ATP:6-deoxy-L-galactose 1-phosphotransferase (EC 2.7.1.52), no gene assigned.
- GTP_C10H16N5O14P3 + L-Fucose 1-phosphate -> Diphosphate_H4O7P2 + GDP-L-fucose in the cytosol. GTP:beta-L-fucose-1-phosphate guanylyltransferase (EC 2.7.7.30), no gene assigned.
- 6-Deoxy-L-galactose <-> L-Fuculose in the cytosol. L-fucose aldose-ketose-isomerase (EC 5.3.1.3, 5.3.1.25), no gene assigned.
- ATP + L-Fuculose -> ADP_C10H15N5O10P2 + L-Fuculose 1-phosphate_C6H13O8P in the cytosol. ATP:L-fuculose 1-phosphotransferase (EC 2.7.1.51), no gene assigned.
- L-Fuculose 1-phosphate_C6H13O8P -> Glycerone phosphate_C3H7O6P + (S)-Lactaldehyde_C3H6O2 in the cytosol. L-Fuculose-1-phosphate lactaldehyde-lyase (EC 4.1.2.17), encoded by Clo1313_1907.